Path2Models BMID000000142812: Glycerolipid metabolism
Organism: Chlamydia trachomatis E/SotonE4
2 reactions and 7 genes.
The model assigns no subsystems; reactions are grouped by the KEGG pathway of their KEGG reaction, so a group may be only a fragment of its pathway. Arrows are two-way because the pipeline did not curate directions.

reaction | equation | compartment | EC | gene rule | PMID
acyl-CoA:1-acyl-sn-glycerol-3-phosphate 2-O-acyltransferase | a 1,2-diacylglycerol-3-phosphate + CoA <=> 1-acyl-sn-glycerol 3-phosphate + acyl-CoA | intracellular | 2.3.1.51 | SOTONE4_00478 or SOTONE4_00827 or MetaCyc_GJU4_480_MONOMER or MetaCyc_GJU4_824_MONOMER | -
acyl-CoA:sn-glycerol-3-phosphate 1-O-acyltransferase | CoA + 1-acyl-sn-glycerol 3-phosphate <=> acyl-CoA + sn-glycerol 3-phosphate(2-) | intracellular | 2.3.1.15 | SOTONE4_00860 or SOTONE4_00865 or MetaCyc_GJU4_858_MONOMER | -

Genes: SOTONE4_00478, SOTONE4_00827, MetaCyc_GJU4_480_MONOMER, MetaCyc_GJU4_824_MONOMER, SOTONE4_00860, SOTONE4_00865, MetaCyc_GJU4_858_MONOMER